Lysine biosynthesis in Actinomyces graevenitzii C83
Subsystem of EMBL GEMs Actinomyces graevenitzii C83, a genome-scale metabolic model of Actinomyces graevenitzii C83. It holds 4 reactions and 1 gene.
The model file names no subsystems; reactions are grouped by the subsystem or pathway that their identifiers have in BiGG, VMH, KEGG or MetaCyc, so a group may be only a fragment of its pathway.

reaction | equation | compartment | EC | gene rule | PMID
Dihydrodipicolinate reductase (NADH) reversible | 2,3-Dihydrodipicolinate + H+ + NADH ⇌ NAD+ + 2,3,4,5-Tetrahydrodipicolinate | cytosol | 1.3.1.26 | - | -
L-2,3,4,5-tetrahydrodipicolinate N2-acetyltransferase | Acetyl-CoA + H2O + 2,3,4,5-Tetrahydrodipicolinate → CoA + N-Acetyl-L-2-amino-6-oxopimelate | cytosol | 2.3.1.89 | WP_005985877.1 | -
E N-acetyl-L,L-diaminopimelate aminotransferase | L-Glutamate + N-Acetyl-L-2-amino-6-oxopimelate ⇌ 2-Oxoglutarate + N6-Acetyl-LL-2,6-diaminoheptanedioate | cytosol | 2.6.1.- | - | -
N-acetyl-L,L-diaminopimelate deacetylase | H2O + N6-Acetyl-LL-2,6-diaminoheptanedioate ⇌ LL-2,6-Diaminoheptanedioate + Acetate | cytosol | 3.5.1.47 | - | -